A KEGG organism pathway
Organism: Phaeobacter bryozoorum (Prokaryotes > Bacteria > Alphaproteobacteria > Phaeobacter)
The steps and any description are KEGG's general ones. This genome's genes are matched to them by orthology.
Only part of this genome's gene assignments is listed here.

## Reaction sequence 1 (genes listed for only part of it)
Step 1: L-Aspartate <=> 4-Phospho-L-aspartate. ATP + L-Aspartate <=> ADP + 4-Phospho-L-aspartate (R00480, EC 2.7.2.4). Catalysed by aspartate kinase: ACEQPH_07535.
Step 2: 4-Phospho-L-aspartate <=> L-Aspartate 4-semialdehyde. Reaction R02291.
Step 3: L-Aspartate 4-semialdehyde <=> (2S,4S)-4-Hydroxy-2,3,4,5-tetrahydrodipicolinate. L-Aspartate 4-semialdehyde + Pyruvate <=> (2S,4S)-4-Hydroxy-2,3,4,5-tetrahydrodipicolinate + H2O (R10147, EC 4.3.3.7). Catalysed by 4-hydroxy-tetrahydrodipicolinate synthase: dapA (ACEQPH_04945).
Step 4: (2S,4S)-4-Hydroxy-2,3,4,5-tetrahydrodipicolinate <=> 2,3,4,5-Tetrahydrodipicolinate. 2,3,4,5-Tetrahydrodipicolinate + NAD+ + H2O <=> (2S,4S)-4-Hydroxy-2,3,4,5-tetrahydrodipicolinate + NADH + H+ (R04198, EC 1.17.1.8). Catalysed by 4-hydroxy-tetrahydrodipicolinate reductase: dapB (ACEQPH_00285). Alternatively: 2,3,4,5-Tetrahydrodipicolinate + NADP+ + H2O <=> (2S,4S)-4-Hydroxy-2,3,4,5-tetrahydrodipicolinate + NADPH + H+ (R04199, EC 1.17.1.8). Catalysed by 4-hydroxy-tetrahydrodipicolinate reductase: dapB.
Step 5: 2,3,4,5-Tetrahydrodipicolinate <=> LL-2,6-Diaminoheptanedioate. Reaction R07613.
Step 6: LL-2,6-Diaminoheptanedioate <=> meso-2,6-Diaminoheptanedioate (R02735, EC 5.1.1.7). Catalysed by diaminopimelate epimerase: dapF (ACEQPH_00840).
Step 7: meso-2,6-Diaminoheptanedioate <=> L-Lysine. Reaction R00451.

## Reaction sequence 2 (genes listed for only part of it)
Step 1: Glycine <=> 5-Aminolevulinate. Succinyl-CoA + Glycine <=> 5-Aminolevulinate + CoA + CO2 (R00830, EC 2.3.1.37). Catalysed by 5-aminolevulinate synthase: hemA (ACEQPH_08630).
Step 2: 5-Aminolevulinate <=> Porphobilinogen. 2 5-Aminolevulinate <=> Porphobilinogen + 2 H2O (R00036, EC 4.2.1.24). Catalysed by porphobilinogen synthase: hemB (ACEQPH_10990).
Step 3: Porphobilinogen <=> Hydroxymethylbilane. Reaction R00084.
Step 4: Hydroxymethylbilane <=> Uroporphyrinogen III. Reaction R03165.
Step 5: Uroporphyrinogen III <=> Coproporphyrinogen III. Uroporphyrinogen III <=> Coproporphyrinogen III + 4 CO2 (R03197, EC 4.1.1.37). Catalysed by uroporphyrinogen decarboxylase: hemE (ACEQPH_04455).
Step 6: Coproporphyrinogen III <=> Protoporphyrinogen IX. Coproporphyrinogen III + Oxygen <=> Protoporphyrinogen IX + 2 CO2 + 2 H2O (R03220, EC 1.3.3.3). Catalysed by coproporphyrinogen III oxidase: hemF (ACEQPH_04440).
Step 7: Protoporphyrinogen IX <=> Protoporphyrin. Reaction R03222.
Step 8: Protoporphyrin <=> Heme. Reaction R00310.

## Reaction sequence 3 (genes listed for only part of it)
Step 1: 3-Methyl-2-oxobutanoic acid + Acetyl-CoA <=> alpha-Isopropylmalate. alpha-Isopropylmalate + CoA <=> Acetyl-CoA + 3-Methyl-2-oxobutanoic acid + H2O (R01213, EC 2.3.3.13). Catalysed by 2-isopropylmalate synthase: ACEQPH_06335.
Step 2: alpha-Isopropylmalate <=> (2R,3S)-3-Isopropylmalate. alpha-Isopropylmalate <=> 2-Isopropylmaleate + H2O (R03968, EC 4.2.1.33). Catalysed by 3-isopropylmalate/(R)-2-methylmalate dehydratase large subunit: leuC (ACEQPH_04535); 3-isopropylmalate/(R)-2-methylmalate dehydratase small subunit: leuD (ACEQPH_04530). Then: (2R,3S)-3-Isopropylmalate <=> 2-Isopropylmaleate + H2O (R04001, EC 4.2.1.33). Catalysed by 3-isopropylmalate/(R)-2-methylmalate dehydratase large subunit: leuC; 3-isopropylmalate/(R)-2-methylmalate dehydratase small subunit: leuD.
Step 3: (2R,3S)-3-Isopropylmalate => 4-Methyl-2-oxopentanoate. Reaction R04426 then R01652.

## Reaction sequence 4 (genes listed for only part of it)
Step 1: Ammonia <=> L-Glutamine. Reaction R00253.
Step 2: L-Glutamine <=> Carbamoyl phosphate. 2 ATP + L-Glutamine + HCO3- + H2O <=> 2 ADP + Orthophosphate + L-Glutamate + Carbamoyl phosphate (R00575, EC 6.3.5.5). Catalysed by carbamoyl-phosphate synthase large subunit: carB (ACEQPH_07015); carbamoyl-phosphate synthase small subunit: carA (ACEQPH_15120).
Step 3: Carbamoyl phosphate <=> L-Citrulline. Carbamoyl phosphate + L-Ornithine <=> Orthophosphate + L-Citrulline (R01398, EC 2.1.3.3). Catalysed by ornithine carbamoyltransferase: argF (ACEQPH_07195).
Step 4: L-Citrulline <=> N-(L-Arginino)succinate. Reaction R01954.
Step 5: N-(L-Arginino)succinate <=> L-Arginine. N-(L-Arginino)succinate <=> Fumarate + L-Arginine (R01086, EC 4.3.2.1). Catalysed by argininosuccinate lyase: argH (ACEQPH_16745).
Step 6: L-Arginine <=> CO2 + Ammonia. Reaction R13308.

## Further reactions
- Pyruvate <=> (S)-2-Acetolactate. (S)-2-Acetolactate + CO2 <=> 2 Pyruvate (R00226, EC 2.2.1.6). Catalysed by acetolactate synthase I/III small subunit: ilvN (ACEQPH_08695).
- (S)-2-Acetolactate <=> 3-Hydroxy-3-methyl-2-oxobutanoic acid (R05071, EC 1.1.1.86). Catalysed by ketol-acid reductoisomerase: ilvC (ACEQPH_15165).
- 3-Hydroxy-3-methyl-2-oxobutanoic acid <=> (R)-2,3-Dihydroxy-3-methylbutanoate. (R)-2,3-Dihydroxy-3-methylbutanoate + NADP+ <=> 3-Hydroxy-3-methyl-2-oxobutanoic acid + NADPH + H+ (R04440, EC 1.1.1.86). Catalysed by ketol-acid reductoisomerase: ilvC.
- 2-Oxobutanoate <=> (S)-2-Aceto-2-hydroxybutanoate. Pyruvate + 2-Oxobutanoate <=> (S)-2-Aceto-2-hydroxybutanoate + CO2 (R08648, EC 2.2.1.6). Catalysed by acetolactate synthase I/III small subunit: ilvN.
- (S)-2-Aceto-2-hydroxybutanoate <=> (R)-3-Hydroxy-3-methyl-2-oxopentanoate (R05069, EC 1.1.1.86). Catalysed by ketol-acid reductoisomerase: ilvC.
- (R)-3-Hydroxy-3-methyl-2-oxopentanoate <=> (R)-2,3-Dihydroxy-3-methylpentanoate. (R)-2,3-Dihydroxy-3-methylpentanoate + NADP+ <=> (R)-3-Hydroxy-3-methyl-2-oxopentanoate + NADPH + H+ (R05068, EC 1.1.1.86). Catalysed by ketol-acid reductoisomerase: ilvC.
- N-(5'-Phospho-D-1'-ribulosylformimino)-5-amino-1-(5''-phospho-D-ribosyl)-4-imidazolecarboxamide <=> D-erythro-1-(Imidazol-4-yl)glycerol 3-phosphate. N-(5'-Phospho-D-1'-ribulosylformimino)-5-amino-1-(5''-phospho-D-ribosyl)-4-imidazolecarboxamide + L-Glutamine <=> D-erythro-1-(Imidazol-4-yl)glycerol 3-phosphate + 1-(5'-Phosphoribosyl)-5-amino-4-imidazolecarboxamide + L-Glutamate (R04558, EC 4.3.2.10). Catalysed by imidazole glycerol-phosphate synthase subunit HisF: hisF (ACEQPH_13765).
- L-Histidinol <=> L-Histidinal. L-Histidinol + NAD+ <=> L-Histidinal + NADH + H+ (R03012, EC 1.1.1.23). Catalysed by histidinol dehydrogenase: hisD (ACEQPH_02855).
- L-Histidinal <=> L-Histidine. L-Histidinal + H2O + NAD+ <=> L-Histidine + NADH + H+ (R01163, EC 1.1.1.23). Catalysed by histidinol dehydrogenase: hisD.
- L-Glutamate <=> L-Glutamyl-tRNA(Glu). tRNA(Glu) + L-Glutamate + ATP <=> L-Glutamyl-tRNA(Glu) + Diphosphate + AMP (R05578, EC 6.1.1.17). Catalysed by glutamyl-tRNA synthetase: gltX (ACEQPH_06355).
- Glycolate + Oxygen <=> Glyoxylate + Hydrogen peroxide (R00475, EC 1.1.3.15). Catalysed by glycolate dehydrogenase iron-sulfur subunit: glcF (ACEQPH_04580).
- Glycine <=> L-Serine. 5,10-Methylenetetrahydrofolate + Glycine + H2O <=> Tetrahydrofolate + L-Serine (R00945, EC 2.1.2.1). Catalysed by glycine hydroxymethyltransferase: glyA (ACEQPH_12385).
- Glycine <=> Ammonia. Glycine + Tetrahydrofolate + NAD+ <=> 5,10-Methylenetetrahydrofolate + Ammonia + CO2 + NADH + H+ (R01221, EC 1.4.1.27). Catalysed by dihydrolipoyl dehydrogenase: lpdA (ACEQPH_09710), lpdA (ACEQPH_16695); glycine cleavage system T protein (aminomethyltransferase): gcvT (ACEQPH_18515).
- GTP <=> 2,5-Diamino-6-(5-phospho-D-ribosylamino)pyrimidin-4(3H)-one. GTP + 4 H2O <=> Formate + 2,5-Diamino-6-(5-phospho-D-ribosylamino)pyrimidin-4(3H)-one + 2 Orthophosphate (R00425, EC 3.5.4.25). Catalysed by 3,4-dihydroxy 2-butanone 4-phosphate synthase / GTP cyclohydrolase II: ribB (ACEQPH_13920).
- D-Ribulose 5-phosphate <=> L-3,4-Dihydroxybutan-2-one 4-phosphate. D-Ribulose 5-phosphate <=> L-3,4-Dihydroxybutan-2-one 4-phosphate + Formate (R07281, EC 4.1.99.12). Catalysed by 3,4-dihydroxy 2-butanone 4-phosphate synthase / GTP cyclohydrolase II: ribB.
- 2-Polyprenyl-6-hydroxyphenol <=> 2-Polyprenyl-6-methoxyphenol. 2-Polyprenyl-6-hydroxyphenol + S-Adenosyl-L-methionine <=> 2-Polyprenyl-6-methoxyphenol + S-Adenosyl-L-homocysteine (R08769, EC 2.1.1.222). Catalysed by 2-polyprenyl-6-hydroxyphenyl methylase / 3-demethylubiquinone-9 3-methyltransferase: ubiG (ACEQPH_01755).
- 3-Demethylubiquinol <=> Ubiquinol. S-Adenosyl-L-methionine + 3-Demethylubiquinol <=> S-Adenosyl-L-homocysteine + Ubiquinol (R12657, EC 2.1.1.64). Catalysed by 2-polyprenyl-6-hydroxyphenyl methylase / 3-demethylubiquinone-9 3-methyltransferase: ubiG.
- 2-C-Methyl-D-erythritol 2,4-cyclodiphosphate <=> 1-Hydroxy-2-methyl-2-butenyl 4-diphosphate. 2-C-Methyl-D-erythritol 2,4-cyclodiphosphate + 2 Reduced ferredoxin <=> 1-Hydroxy-2-methyl-2-butenyl 4-diphosphate + H2O + 2 Oxidized ferredoxin (R08689, EC 1.17.7.1). Catalysed by (E)-4-hydroxy-3-methylbut-2-enyl-diphosphate synthase: ispG (ACEQPH_08640).
- 2-C-Methyl-D-erythritol 2,4-cyclodiphosphate <=> 1-Hydroxy-2-methyl-2-butenyl 4-diphosphate. 1-Hydroxy-2-methyl-2-butenyl 4-diphosphate + H2O + Oxidized flavodoxin <=> 2-C-Methyl-D-erythritol 2,4-cyclodiphosphate + Reduced flavodoxin (R10859, EC 1.17.7.3). Catalysed by (E)-4-hydroxy-3-methylbut-2-enyl-diphosphate synthase: ispG.
- L-Methionine <=> S-Adenosyl-L-methionine. Orthophosphate + Diphosphate + S-Adenosyl-L-methionine <=> ATP + L-Methionine + H2O (R00177, EC 2.5.1.6). Catalysed by S-adenosylmethionine synthetase: metK (ACEQPH_16090).
- 2-Dehydro-3-deoxy-D-arabino-heptonate 7-phosphate <=> 3-Dehydroquinate. 2-Dehydro-3-deoxy-D-arabino-heptonate 7-phosphate <=> 3-Dehydroquinate + Orthophosphate (R03083, EC 4.2.3.4). Catalysed by 3-dehydroquinate synthase: aroB (ACEQPH_11390).
- Citrate <=> cis-Aconitate. Citrate <=> cis-Aconitate + H2O (R01325, EC 4.2.1.3). Catalysed by aconitate hydratase A / 2-methylisocitrate dehydratase: acnA (ACEQPH_09155).
- cis-Aconitate <=> Isocitrate. Isocitrate <=> cis-Aconitate + H2O (R01900, EC 4.2.1.3). Catalysed by aconitate hydratase A / 2-methylisocitrate dehydratase: acnA.
- L-Serine <=> O-Acetyl-L-serine. L-Serine + Acetyl-CoA <=> O-Acetyl-L-serine + CoA (R00586, EC 2.3.1.30). Catalysed by serine O-acetyltransferase: cysE (ACEQPH_09425).
- dTDP-glucose <=> dTDP-4-oxo-6-deoxy-D-glucose. dTDP-glucose <=> dTDP-4-oxo-6-deoxy-D-glucose + H2O (R06513, EC 4.2.1.46). Catalysed by dTDP-glucose 4,6-dehydratase: rfbB (ACEQPH_18820).
- Acetyl-CoA <=> Malonyl-CoA. ATP + Acetyl-CoA + HCO3- <=> ADP + Orthophosphate + Malonyl-CoA (R00742, EC 6.4.1.2). Catalysed by acetyl-CoA carboxylase, biotin carboxylase subunit: accC (ACEQPH_12010); acetyl-CoA carboxylase carboxyl transferase subunit beta: accD (ACEQPH_02610).
- Pyruvate <=> Phosphoenolpyruvate. ATP + Pyruvate <=> ADP + Phosphoenolpyruvate (R00200, EC 2.7.1.40). Catalysed by pyruvate kinase: pyk (ACEQPH_15050).
- Pyruvate <=> Acetyl-CoA. Pyruvate + CoA + NAD+ <=> Acetyl-CoA + CO2 + NADH + H+ (R00209, EC 1.2.1.104). Catalysed by pyruvate dehydrogenase E1 component subunit alpha: pdhA (ACEQPH_09630); dihydrolipoyl dehydrogenase: lpdA.
- 2-Oxoglutarate <=> Succinyl-CoA. 2-Oxoglutarate + CoA + NAD+ <=> Succinyl-CoA + CO2 + NADH + H+ (R08549, EC 1.2.1.105). Catalysed by dihydrolipoyl dehydrogenase: lpdA; 2-oxoglutarate dehydrogenase E2 component (dihydrolipoamide succinyltransferase): odhB (ACEQPH_16680).
- N-Acetyl-L-glutamate <=> N-Acetyl-L-glutamate 5-phosphate. ATP + N-Acetyl-L-glutamate <=> ADP + N-Acetyl-L-glutamate 5-phosphate (R02649, EC 2.7.2.8). Catalysed by acetylglutamate kinase: argB (ACEQPH_03775).
- Uroporphyrinogen I <=> Coproporphyrinogen I. Uroporphyrinogen I <=> Coproporphyrinogen I + 4 CO2 (R04972, EC 4.1.1.37). Catalysed by uroporphyrinogen decarboxylase: hemE.
- Heme <=> Heme O. Heme + H2O + trans,trans-Farnesyl diphosphate <=> Heme O + Diphosphate (R07411, EC 2.5.1.141). Catalysed by heme o synthase: cyoE (ACEQPH_15325).
- L-Serine <=> O-Phospho-L-serine. O-Phospho-L-serine + H2O <=> L-Serine + Orthophosphate (R00582, EC 3.1.3.3). Catalysed by phosphoserine phosphatase: serB (ACEQPH_01960).
- 2-(2'-Methylthio)ethylmalic acid <=> 3-(2'-Methylthio)ethylmalic acid (R08620, EC 4.2.1.170). Catalysed by 3-isopropylmalate/(R)-2-methylmalate dehydratase large subunit: leuC.
- 2-Phospho-D-glycerate <=> Phosphoenolpyruvate. 2-Phospho-D-glycerate <=> Phosphoenolpyruvate + H2O (R00658, EC 4.2.1.11). Catalysed by enolase 1/2/3: eno (ACEQPH_12675).
- Ammonia <=> L-Glutamine. L-Glutamine + H2O <=> L-Glutamate + Ammonia (R00256, EC 3.5.1.2, 6.3.5.5). Catalysed by carbamoyl-phosphate synthase large subunit: carB; carbamoyl-phosphate synthase small subunit: carA; phosphoribosylformylglycinamidine synthase subunit PurQ / glutaminase: purQ (ACEQPH_11600).
- L-Proline <=> (S)-1-Pyrroline-5-carboxylate. L-Proline + Quinone <=> (S)-1-Pyrroline-5-carboxylate + Hydroquinone (R01253, EC 1.5.5.2). Catalysed by RHH-type transcriptional regulator, proline utilization regulon repressor / proline dehydrogenase / delta 1-pyrroline-5-carboxylate dehydrogenase: putA (ACEQPH_12450).
- ADP <=> ATP. ATP + NDP <=> ADP + Nucleoside triphosphate (R00331, EC 2.7.4.6). Catalysed by nucleoside-diphosphate kinase: ndk (ACEQPH_08880).
- N-Acetyl-L-glutamate 5-semialdehyde <=> N-Acetyl-L-glutamate 5-phosphate. N-Acetyl-L-glutamate 5-semialdehyde + Orthophosphate + NADP+ <=> N-Acetyl-L-glutamate 5-phosphate + NADPH + H+ (R03443, EC 1.2.1.38). Catalysed by N-acetyl-gamma-glutamyl-phosphate reductase: argC (ACEQPH_09870).
- D-Glyceraldehyde 3-phosphate <=> 3-Phospho-D-glyceroyl phosphate. D-Glyceraldehyde 3-phosphate + Orthophosphate + NAD+ <=> 3-Phospho-D-glyceroyl phosphate + NADH + H+ (R01061, EC 1.2.1.12). Catalysed by glyceraldehyde 3-phosphate dehydrogenase (phosphorylating): gap (ACEQPH_05865), gap (ACEQPH_09785).
- D-Ribose 5-phosphate <=> D-Ribulose 5-phosphate (R01056, EC 5.3.1.6). Catalysed by ribose 5-phosphate isomerase A: rpiA (ACEQPH_07420).
- 2-Oxoadipate <=> Glutaryl-CoA. 2-Oxoadipate + CoA + NAD+ <=> Glutaryl-CoA + CO2 + NADH + H+ (R01933, EC 1.2.1.-). Catalysed by dihydrolipoyl dehydrogenase: lpdA; 2-oxoglutarate dehydrogenase E2 component (dihydrolipoamide succinyltransferase): odhB.
- (S)-Malate <=> Fumarate. (S)-Malate <=> Fumarate + H2O (R01082, EC 4.2.1.2). Catalysed by fumarate hydratase, class II: fumC (ACEQPH_11545).
- L-Homoserine <=> O-Succinyl-L-homoserine. Succinyl-CoA + L-Homoserine <=> CoA + O-Succinyl-L-homoserine (R01777, EC 2.3.1.46). Catalysed by homoserine O-succinyltransferase/O-acetyltransferase: metA (ACEQPH_11150).
- Succinate <=> Succinyl-CoA. ATP + Succinate + CoA <=> ADP + Orthophosphate + Succinyl-CoA (R00405, EC 6.2.1.5). Catalysed by succinyl-CoA synthetase alpha subunit: sucD (ACEQPH_16670); succinyl-CoA synthetase beta subunit: sucC (ACEQPH_16660).
- Succinate <=> Fumarate. Quinone + Succinate <=> Hydroquinone + Fumarate (R02164, EC 1.3.5.1). Catalysed by succinate dehydrogenase flavoprotein subunit: sdhA (ACEQPH_16595); succinate dehydrogenase iron-sulfur subunit: ACEQPH_16585.
- IMP <=> 1-(5'-Phosphoribosyl)-5-formamido-4-imidazolecarboxamide. IMP + H2O <=> 1-(5'-Phosphoribosyl)-5-formamido-4-imidazolecarboxamide (R01127, EC 3.5.4.10). Catalysed by phosphoribosylaminoimidazolecarboxamide formyltransferase / IMP cyclohydrolase: purH (ACEQPH_00265).
- Xanthosine 5'-phosphate <=> Xanthine. Xanthosine 5'-phosphate + Diphosphate <=> Xanthine + 5-Phospho-alpha-D-ribose 1-diphosphate (R02142, EC 2.4.2.22, 2.4.2.8). Catalysed by hypoxanthine phosphoribosyltransferase: hpt (ACEQPH_11085); xanthine phosphoribosyltransferase: gpt (ACEQPH_09980).
- Xanthosine <=> Xanthine. Xanthosine + Orthophosphate <=> Xanthine + alpha-D-Ribose 1-phosphate (R02297, EC 2.4.2.1). Catalysed by purine-nucleoside phosphorylase: deoD (ACEQPH_16570).
- 5-Phosphoribosylamine <=> 5-Phospho-alpha-D-ribose 1-diphosphate. 5-Phosphoribosylamine + Diphosphate + L-Glutamate <=> L-Glutamine + 5-Phospho-alpha-D-ribose 1-diphosphate + H2O (R01072, EC 2.4.2.14). Catalysed by amidophosphoribosyltransferase: purF (ACEQPH_12995).
- 5'-Phosphoribosyl-N-formylglycinamide <=> 2-(Formamido)-N1-(5'-phosphoribosyl)acetamidine. ATP + 5'-Phosphoribosyl-N-formylglycinamide + L-Glutamine + H2O <=> ADP + Orthophosphate + 2-(Formamido)-N1-(5'-phosphoribosyl)acetamidine + L-Glutamate (R04463, EC 6.3.5.3). Catalysed by phosphoribosylformylglycinamidine synthase subunit PurS: purS (ACEQPH_11605); phosphoribosylformylglycinamidine synthase subunit PurQ / glutaminase: purQ; phosphoribosylformylglycinamidine synthase subunit PurL: purL (ACEQPH_09840).
- 2-(Formamido)-N1-(5'-phosphoribosyl)acetamidine <=> Aminoimidazole ribotide. ATP + 2-(Formamido)-N1-(5'-phosphoribosyl)acetamidine <=> ADP + Orthophosphate + Aminoimidazole ribotide (R04208, EC 6.3.3.1). Catalysed by phosphoribosylformylglycinamidine cyclo-ligase: purM (ACEQPH_11680).
- 1-(5'-Phosphoribosyl)-5-amino-4-(N-succinocarboxamide)-imidazole <=> 1-(5'-Phosphoribosyl)-5-amino-4-imidazolecarboxamide. 1-(5'-Phosphoribosyl)-5-amino-4-(N-succinocarboxamide)-imidazole <=> Fumarate + 1-(5'-Phosphoribosyl)-5-amino-4-imidazolecarboxamide (R04559, EC 4.3.2.2). Catalysed by adenylosuccinate lyase: purB (ACEQPH_09180).
- 1-(5'-Phosphoribosyl)-5-amino-4-imidazolecarboxamide <=> 1-(5'-Phosphoribosyl)-5-formamido-4-imidazolecarboxamide. 10-Formyltetrahydrofolate + 1-(5'-Phosphoribosyl)-5-amino-4-imidazolecarboxamide <=> Tetrahydrofolate + 1-(5'-Phosphoribosyl)-5-formamido-4-imidazolecarboxamide (R04560, EC 2.1.2.3). Catalysed by phosphoribosylaminoimidazolecarboxamide formyltransferase / IMP cyclohydrolase: purH.
- 2-Octaprenyl-3-methyl-5-hydroxy-6-methoxy-1,4-benzoquinone <=> Ubiquinone-8. 2-Octaprenyl-3-methyl-5-hydroxy-6-methoxy-1,4-benzoquinone + S-Adenosyl-L-methionine <=> Ubiquinone-8 + S-Adenosyl-L-homocysteine (R05614, EC 2.1.1.64). Catalysed by 2-polyprenyl-6-hydroxyphenyl methylase / 3-demethylubiquinone-9 3-methyltransferase: ubiG.
- Enzyme N6-(dihydrolipoyl)lysine + NAD+ <=> Enzyme N6-(lipoyl)lysine + NADH + H+ (R07618, EC 1.8.1.4). Catalysed by dihydrolipoyl dehydrogenase: lpdA.

The pathway described above: Biosynthesis of secondary metabolites - Phaeobacter bryozoorum
KEGG pathway pbrz01110
Class: Pathway map
